Cardiolipin Biosynthesis CL(i-14:0/18:2(9Z,11Z)/19:0/24:0) (SMP0324139, PW329827)

Organism: Mus musculus
Category: Metabolite Pathway / Metabolic
Propagated by homology from PW244008

Description
Cardiolipin (CL) is an important component of the inner mitochondrial membrane where it constitutes about 20% of the total lipid composition. It is essential for the optimal function of numerous enzymes that are involved in mitochondrial energy metabolism (Wikipedia). Cardiolipin biosynthesis occurs mainly in the mitochondria, but there also exists an alternative synthesis route for CDP-diacylglycerol that takes place in the endoplasmic reticulum. This second route may supplement this pathway. All membrane-localized enzymes are coloured dark green in the image. First, dihydroxyacetone phosphate (or glycerone phosphate) from glycolysis is used by the cytosolic enzyme glycerol-3-phosphate dehydrogenase [NAD(+)] to synthesize sn-glycerol 3-phosphate. Second, the mitochondrial outer membrane enzyme glycerol-3-phosphate acyltransferase esterifies an acyl-group to the sn-1 position of sn-glycerol 3-phosphate to form 1-acyl-sn-glycerol 3-phosphate (lysophosphatidic acid or LPA). Third, the enzyme 1-acyl-sn-glycerol-3-phosphate acyltransferase converts LPA into phosphatidic acid (PA or 1,2-diacyl-sn-glycerol 3-phosphate) by esterifying an acyl-group to the sn-2 position of the glycerol backbone. PA is then transferred to the inner mitochondrial membrane to continue cardiolipin synthesis. Fourth, magnesium-dependent phosphatidate cytidylyltransferase catalyzes the conversion of PA into CDP-diacylglycerol. Fifth, CDP-diacylglycerol--glycerol-3-phosphate 3-phosphatidyltransferase synthesizes phosphatidylglycerophosphate (PGP). Sixth, phosphatidylglycerophosphatase and protein-tyrosine phosphatase dephosphorylates PGP to form phosphatidylglycerol (PG). Last, cardiolipin synthase catalyzes the synthesis of cardiolipin by transferring a phosphatidyl group from a second CDP-diacylglycerol to PG. It requires a divalent metal cation cofactor.

Reactions among these elements
1. Dihydroxyacetone phosphate + NADH => Glycerol 3-phosphate + NAD; catalyst: Glycerol-3-phosphate dehydrogenase [NAD(+)], cytoplasmic (Gpd1)
2. Isotetradecanoyl-CoA + Glycerol 3-phosphate => Coenzyme A + LysoPA(i-14:0/0:0); catalyst: Glycerol-3-phosphate acyltransferase

Proteins
Glycerol-3-phosphate dehydrogenase [NAD(+)], cytoplasmic (Gpd1, P13707); Glycerol-3-phosphate dehydrogenase [NAD(+)], cytoplasmic (Gpd1, Q5DTS5); 1-Acyl-sn-glycerol-3-phosphate acyltransferase epsilon (Agpat5, Q9D1E8); 1-acyl-sn-glycerol-3-phosphate acyltransferase epsilon (Agpat5, Q8CGN6); Phosphatidate cytidylyltransferase 2 (Cds2, Q99L43); Phosphatidate cytidylyltransferase 2 (Cds2, Q6NSU1); CDP-diacylglycerol--glycerol-3-phosphate 3-phosphatidyltransferase, mitochondrial (Pgs1, Q8BHF7); CDP-diacylglycerol--glycerol-3-phosphate 3-phosphatidyltransferase, mitochondrial (Pgs1, Q8R4R7); Phosphatidylglycerophosphatase and protein-tyrosine phosphatase 1 (Ptpmt1, Q66GT5); Phosphatidylglycerophosphatase and protein-tyrosine phosphatase 1 (Ptpmt1, Q9D622); Glycerol-3-phosphate acyltransferase; Cardiolipin synthase

Genes in the diagram
Gpam, Crls1

Metabolites
(9Z,11Z)-Octadecadienoyl-CoA; CDP-DG(i-14:0/18:2(9Z,11Z)); Coenzyme A; Cytidine monophosphate; Cytidine triphosphate; Dihydroxyacetone phosphate; Glycerol 3-phosphate; Hydrogen Ion; Isotetradecanoyl-CoA; LysoPA(i-14:0/0:0); NAD; NADH; PG(16:0/16:0); Phosphate; Pyrophosphate; Water

References
PMID 3027100, PMID 3755721, PMID 3015943, PMID 1721057, PMID 16682971, PMID 16141072